De Novo Triacylglycerol Biosynthesis TG(8:0/i-12:0/i-13:0) (SMP0102978, PW104018)

Organism: Mus musculus
Category: Metabolic

Description
A triglyceride (TG, triacylglycerol, TAG, or triacylglyceride) is an ester derived from glycerol and three fatty acids. Triglycerides are the main constituents of body fat in humans and other animals, as well as vegetable fat. They are also present in the blood to enable the bidirectional transference of adipose fat and blood glucose from the liver, and are a major component of human skin oils (Wikipedia). De novo biosynthesis of triglycerides is also known as the phosphatidic acid pathway, and it is mainly associated with the liver and adipose tissue. All membrane-localized enzymes are coloured dark green in the image. First, dihydroxyacetone phosphate (or glycerone phosphate) from glycolysis is used by the cytosolic enzyme glycerol-3-phosphate dehydrogenase [NAD(+)] to synthesize sn-glycerol 3-phosphate. Second, the mitochondrial outer membrane enzyme glycerol-3-phosphate acyltransferase esterifies an acyl-group to the sn-1 position of sn-glycerol 3-phosphate to form 1-acyl-sn-glycerol 3-phosphate (lysophosphatidic acid or LPA). The next three steps are localized to the endoplasmic reticulum membrane. The enzyme 1-acyl-sn-glycerol-3-phosphate acyltransferase converts LPA into phosphatidic acid (1,2-diacyl-sn-glycerol 3-phosphate) by esterifying an acyl-group to the sn-2 position of the glycerol backbone. Next, magnesium-dependent phosphatidate phosphatase catalyzes the conversion of phosphatidic acid into diacylglycerol. Last, the enzyme diacylglycerol O-acyltransferase synthesizes triacylglycerol from diacylglycerol and a fatty acyl-CoA.

Reactions
1. NADH + Dihydroxyacetone phosphate + Hydrogen Ion => NAD + Glycerol 3-phosphate; catalyst: Glycerol-3-phosphate dehydrogenase [NAD(+)], cytoplasmic (Gpd1)
2. Octanoyl-CoA + Glycerol 3-phosphate => Coenzyme A + LPA(8:0/0:0); catalyst: Glycerol-3-phosphate acyltransferase 1, mitochondrial (Gpam)
3. Transport: LPA(8:0/0:0) [Mitochondrial Outer Membrane] => LPA(8:0/0:0) [Endoplasmic Reticulum Membrane]
4. LPA(8:0/0:0) + Isododecanoyl-CoA => Coenzyme A + PA(8:0/i-12:0); catalyst: 1-acyl-sn-glycerol-3-phosphate acyltransferase beta (Agpat2)
5. Water + PA(8:0/i-12:0) => DG(8:0/i-12:0/0:0) + Phosphate; catalyst: Phosphatidate phosphatase LPIN1 (Lpin1)
6. Isotridecanoyl-CoA + DG(8:0/i-12:0/0:0) => Coenzyme A + TG(8:0/i-12:0/i-13:0); catalyst: Diacylglycerol O-acyltransferase 1 (Dgat1)

Linked pathways
Glycolysis via Dihydroxyacetone phosphate

Proteins
Diacylglycerol O-acyltransferase 1 (Dgat1, Q9Z2A7); Glycerol-3-phosphate acyltransferase 1, mitochondrial (Gpam, Q61586); Phosphatidate phosphatase LPIN1 (Lpin1, Q91ZP3); 1-acyl-sn-glycerol-3-phosphate acyltransferase beta (Agpat2, Q8K3K7); Glycerol-3-phosphate dehydrogenase [NAD(+)], cytoplasmic (Gpd1, P13707)

Metabolites
Coenzyme A; DG(8:0/i-12:0/0:0); Dihydroxyacetone phosphate; Glycerol 3-phosphate; Hydrogen Ion; Isododecanoyl-CoA; Isotridecanoyl-CoA; LPA(8:0/0:0); NAD; NADH; Octanoyl-CoA; PA(8:0/i-12:0); Phosphate; TG(8:0/i-12:0/i-13:0); Water